PWY-8328 in an organism or community that the file does not name
Subsystem of filtered-Reactions.tbl (DriesClose/Validation-PaRMMoSaHN), a genome-scale metabolic model of an organism or community that the file does not name. It holds 3 reactions.

- ATP + CoA + Acetate → PPi + H+ + AMP + Acetyl-CoA in the cytosol. Acetate:CoA ligase (AMP-forming) (EC 6.2.1.1), no gene assigned. KEGG R00235; MetaNetX MNXR95413.
- ATP + Acetate → PPi + Acetyl adenylate in the cytosol. ATP:acetate adenylyltransferase (EC 6.2.1.1), no gene assigned. KEGG R00316; MetaNetX MNXR105307.
- CoA + Acetyl adenylate → H+ + AMP + Acetyl-CoA in the cytosol. acetyl adenylate:CoA acetyltransferase (EC 6.2.1.1), no gene assigned. KEGG R00236; MetaNetX MNXR105304.